One subsystem of iRS1563 (opencobra/m_model_collection), a genome-scale metabolic model of Zea mays: 9 reactions and 7 genes.
The model file names no subsystems; reactions are grouped by the subsystem or pathway that their identifiers have in BiGG, VMH, KEGG or MetaCyc, so a group may be only a fragment of its pathway.

reaction | equation | compartment | EC | gene rule | PMID
galactoside 2-alpha-L-fucosyltransferase / xyloglucan alpha-(1,2)-fucosyltransferase (FUT1) (FT1) | GDP-L-fucose + Glycan <=> GDP + Glycan | cytoplasm | - | LOC100191764 [GRMZM2G053554] | -
galactoside 2-alpha-L-fucosyltransferase / xyloglucan alpha-(1,2)-fucosyltransferase (FUT1) (FT1) | GDP-L-fucose + Glycan <=> Glycan + GDP | cytoplasm | - | LOC100282748 [GRMZM2G130440] | -
R06031_c | GDP-L-fucose + Glycan <=> GDP + Glycan | cytoplasm | - | LOC541913 [GRMZM2G071021] | -
galactoside 2-alpha-L-fucosyltransferase / xyloglucan alpha-(1,2)-fucosyltransferase (FUT1) (FT1) | Glycan + GDP-L-fucose <=> GDP + Glycan | cytoplasm | - | - | -
R06041_c | Glycan + GDP-L-fucose <=> Glycan + GDP | cytoplasm | - | GRMZM2G312154 | -
galactoside 2-alpha-L-fucosyltransferase / xyloglucan alpha-(1,2)-fucosyltransferase (FUT1) (FT1) | Glycan + GDP-L-fucose <=> GDP + Glycan | cytoplasm | - | GRMZM2G042269 | -
R06086_c | GDP-L-fucose + Glycan <=> GDP + Glycan | cytoplasm | - | LOC100282748 [GRMZM2G130440] | -
galactoside 2-alpha-L-fucosyltransferase / xyloglucan alpha-(1,2)-fucosyltransferase (FUT1) (FT1) | Glycan + GDP-L-fucose <=> Glycan + GDP | cytoplasm | - | LOC100383275 [GRMZM2G057475] | -
Galactoside alpha-1,2-L-fucosyltransferase | Glycan + GDP-L-fucose => GDP + Glycan | cytoplasm | - | LOC100384036 [GRMZM2G147701] | -

Subsystem: Glycosphingolipid biosynthesis - lacto and neolacto series